Carbon fixation pathways in prokaryotes - Enterobacter cloacae subsp. cloacae ATCC 13047
KEGG pathway enc00720
Organism: Enterobacter cloacae subsp. cloacae ATCC 13047 (Prokaryotes > Bacteria > Enterobacteria > Enterobacter)
Derived from the reference map by orthology, which does not show that the pathway is active here.
Class: Metabolism > Energy metabolism

Carbon fixation is an important pathway for autotrophs living in various environments. Plants and cyanobacteria fix CO2 as organic compounds using solar energy mainly by the reductive pentose phosphate cycle (also called Calvin cycle, Calvin-Benson cycle, or Calvin-Benson-Bassham cycle). There are, at least, five additional carbon fixation pathways known to exist in autotrophic bacteria and archaea, which differ in reducing compounds, energy source, and oxygen sensitivity of enzymes. (i) The reductive citric acid cycle (Arnon-Buchanan cycle) is found in microaerophiles and anaerobes, such as green sulfur bacteria. In one complete turn of this cycle, four molecules of CO2 are fixed by the enzymes that are sensitive to oxygen, resulting in the production of one molecule of oxaloacetate, which is itself an intermediate of the cycle. (ii) The reductive acetyl-CoA pathway (Wood-Ljungdahl pathway) is found in strictly anaerobic bacteria and archaea (Proteobacteria, Planctomycetes, Spirochaetes, and Euryarchaeota), some of which are methane-forming. A bifunctional enzyme, carbon monoxide dehydrogenase/acetyl-CoA synthase, catalyzes the reactions from CO2 to CO and from CO2 to a methyl group, and then to generate acetyl-CoA. (iii) The 3-hydroxypropionate bicycle is found in some green non-sulphur bacteria of the family Chloroflexaceae. In one complete turn of this bicycle, three molecules of bicarbonate are converted into one molecule of pyruvate. In addition, this bicycle provides the secondary benefit of useful intermediates for biosynthesis: acetyl-CoA, glyoxylate, and succinyl-CoA. (iv) The hydroxypropionate-hydroxybutyrate cycle is found in aerobic Crenarchaeota, Acidianus, Metallosphaera, and Sulfolobales. Some of the intermediates and the carboxylation reactions are the same as in the 3-hydroxypropionate bicycle. One complete turn of this cycle generates two molecules of acetyl-CoA, one of which is reutilized in the the cycle and the other is removed for cell material biosynthesis. (v) The dicarboxylate-hydroxybutyrate cycle was named after its intermediates: succinate (a kind of dicarboxylate) and hydroxybutyrate. This cycle has been found only in Ignicoccus hospitals, a strictly anaerobic hyperthermophilic archaea. Recent genome study suggests that this cycle may exist in Desulfurococcales (to which Ignicoccus belongs) and Thermoproteales (a taxon close to the origin of archaea). The first half of the cycle, from acetyl-CoA to succinate-CoA, corresponds to the reductive citric acid cycle and the latter half of the cycle, from succinate-CoA to two molecules of acetyl-CoA, corresponds to the hydroxypropionate-hydroxybutyrate cycle.

Phosphate acetyltransferase-acetate kinase pathway, acetyl-CoA => acetate (module M00579, complete in this genome):
1. Acetyl-CoA <=> Acetyl phosphate. Acetyl-CoA + Orthophosphate <=> CoA + Acetyl phosphate (R00230, EC 2.3.1.8). Catalysed by phosphate acetyltransferase: ECL_03641.
2. Acetyl phosphate <=> Acetate. ATP + Acetate <=> ADP + Acetyl phosphate (R00315, EC 2.7.2.1). Catalysed by acetate kinase: ECL_03640.

Reductive citrate cycle (Arnon-Buchanan cycle) (module M00173, partly present):
1. Acetyl-CoA => Pyruvate. 2 Reduced ferredoxin + Acetyl-CoA + CO2 + 2 H+ <=> 2 Oxidized ferredoxin + Pyruvate + CoA (R01196, EC 1.2.7.1). Catalysed by pyruvate-ferredoxin/flavodoxin oxidoreductase: ECL_01839. Alternatively: Pyruvate + CoA + Oxidized flavodoxin <=> Acetyl-CoA + CO2 + Reduced flavodoxin (R10866, EC 1.2.8.1). Catalysed by pyruvate-ferredoxin/flavodoxin oxidoreductase: ECL_01839.
2. Pyruvate => Phosphoenolpyruvate. ATP + Pyruvate + H2O <=> AMP + Phosphoenolpyruvate + Orthophosphate (R00199, EC 2.7.9.2). Catalysed by pyruvate, water dikinase: ECL_02392.
3. Phosphoenolpyruvate => Oxaloacetate. Orthophosphate + Oxaloacetate <=> H2O + Phosphoenolpyruvate + CO2 (R00345, EC 4.1.1.31). Catalysed by phosphoenolpyruvate carboxylase: ECL_05032.
4. Oxaloacetate => (S)-Malate. (S)-Malate + NAD+ <=> Oxaloacetate + NADH + H+ (R00342, EC 1.1.1.37). Catalysed by malate dehydrogenase: ECL_04617.
5. (S)-Malate <=> Fumarate. (S)-Malate <=> Fumarate + H2O (R01082, EC 4.2.1.2). Catalysed by fumarate hydratase D: ECL_02356; fumarate hydratase, class I: ECL_02274, ECL_03252; fumarate hydratase, class II: ECL_02273.
6. Fumarate <=> Succinate. Quinone + Succinate <=> Hydroquinone + Fumarate (R02164, EC 1.3.5.1). Catalysed by succinate dehydrogenase flavoprotein subunit: sdhA (ECL_03009); succinate dehydrogenase iron-sulfur subunit: sdhB (ECL_03008); succinate dehydrogenase cytochrome b subunit: sdhC (ECL_03011); succinate dehydrogenase membrane anchor subunit: sdhD (ECL_03010); succinate dehydrogenase flavoprotein subunit: ECL_00558; succinate dehydrogenase iron-sulfur subunit: ECL_00557; succinate dehydrogenase subunit C: ECL_00556; succinate dehydrogenase subunit D: ECL_00555. Alternatively: Succinate + NAD+ <=> Fumarate + NADH + H+ (R00402, EC 1.3.1.6). Catalysed by fumarate reductase (NADH): ECL_03250.
7. Succinate => Succinyl-CoA. ATP + Succinate + CoA <=> ADP + Orthophosphate + Succinyl-CoA (R00405, EC 6.2.1.5). Catalysed by succinyl-CoA synthetase alpha subunit: sucD (ECL_03003); succinyl-CoA synthetase beta subunit: sucC (ECL_03004).
8. Succinyl-CoA => 2-Oxoglutarate. Reaction R01197. No gene is listed for this step.
9. 2-Oxoglutarate => Isocitrate. Isocitrate + NADP+ <=> 2-Oxoglutarate + CO2 + NADPH + H+ (R00267, EC 1.1.1.42). Catalysed by isocitrate dehydrogenase: ECL_02498.
10. Isocitrate => cis-Aconitate. Isocitrate <=> cis-Aconitate + H2O (R01900, EC 4.2.1.3). Catalysed by aconitate hydratase 2 / 2-methylisocitrate dehydratase: ECL_00918; aconitate hydratase A / 2-methylisocitrate dehydratase: ECL_01743.
11. cis-Aconitate => Citrate. Citrate <=> cis-Aconitate + H2O (R01325, EC 4.2.1.3). Catalysed by aconitate hydratase 2 / 2-methylisocitrate dehydratase: ECL_00918; aconitate hydratase A / 2-methylisocitrate dehydratase: ECL_01743.
12. Citrate => (3S)-Citryl-CoA. Reaction R01322. No gene is listed for this step.
13. (3S)-Citryl-CoA => Oxaloacetate + Acetyl-CoA. Reaction R00354. No gene is listed for this step.

Further reactions:
Acetyl-CoA => Malonyl-CoA. ATP + Acetyl-CoA + HCO3- <=> ADP + Orthophosphate + Malonyl-CoA (R00742, EC 6.4.1.2). Catalysed by acetyl-CoA carboxylase, biotin carboxylase subunit: ECL_04641; acetyl-CoA carboxylase carboxyl transferase subunit alpha: ECL_00988; acetyl-CoA carboxylase carboxyl transferase subunit beta: ECL_03665; acetyl-CoA carboxylase biotin carboxyl carrier protein: ECL_04640.
Acetoacetyl-CoA => Acetyl-CoA. 2 Acetyl-CoA <=> CoA + Acetoacetyl-CoA (R00238, EC 2.3.1.9). Catalysed by acetyl-CoA C-acetyltransferase: ECL_02404, ECL_04179.
CO2 => Formate. CO2 + Hydrogen <=> Formate (R12754, EC 1.17.98.5). Catalysed by formate dehydrogenase (hydrogenase) / hydrogen-dependent carbon dioxide reductase: ECL_00334, ECL_00335, ECL_02375.
10-Formyltetrahydrofolate => 5,10-Methenyltetrahydrofolate. 5,10-Methenyltetrahydrofolate + H2O <=> 10-Formyltetrahydrofolate + H+ (R01655, EC 3.5.4.9). Catalysed by methylenetetrahydrofolate dehydrogenase (NADP+) / methenyltetrahydrofolate cyclohydrolase: ECL_01277.
5,10-Methenyltetrahydrofolate => 5,10-Methylenetetrahydrofolate. 5,10-Methylenetetrahydrofolate + NADP+ <=> 5,10-Methenyltetrahydrofolate + NADPH (R01220, EC 1.5.1.5). Catalysed by methylenetetrahydrofolate dehydrogenase (NADP+) / methenyltetrahydrofolate cyclohydrolase: ECL_01277.
5,10-Methylenetetrahydrofolate => 5-Methyltetrahydrofolate. 5-Methyltetrahydrofolate + NAD+ <=> 5,10-Methylenetetrahydrofolate + NADH + H+ (R07168, EC 1.5.1.54). Catalysed by methylenetetrahydrofolate reductase (NADH): ECL_05037.
Acetate => Acetyl-CoA. ATP + Acetate + CoA <=> AMP + Diphosphate + Acetyl-CoA (R00235, EC 6.2.1.1). Catalysed by acetyl-CoA synthetase: ECL_00330.

Modules complete in this genome:
Phosphate acetyltransferase-acetate kinase pathway, acetyl-CoA => acetate (M00579)
